One subsystem of EMBL GEMs Peptoniphilus grossensis 35 6 1, a genome-scale metabolic model of Peptoniphilus grossensis 35 6 1: 10 reactions and 8 genes.
The model file names no subsystems; reactions are grouped by the subsystem or pathway that their identifiers have in BiGG, VMH, KEGG or MetaCyc, so a group may be only a fragment of its pathway.

- 2-Amino-4-hydroxy-6-(erythro-1,2,3-trihydroxypropyl)dihydropteridine triphosphate + 3 H2O → Dihydroneopterin + 2 H+ + 3 Phosphate in the cytosol. Alkaline phosphatase  Dihydroneopterin (EC 3.1.3.1), encoded by WP_075659840.1.
- 7,8-Dihydrofolate + NADP+ ⇌ NADPH + Folate in the cytosol. Dihydrofolate reductase, encoded by WP_075660141.1.
- 2 H+ + 5forthf c → 5,10-Methenyltetrahydrofolate + Ammonium in the cytosol. Formimidoyltransferase cyclodeaminase reversible (EC 4.3.1.4), no gene assigned.
- H2O + 5,10-Methenyltetrahydrofolate ⇌ 10-Formyltetrahydrofolate + H+ in the cytosol. Methenyltetrahydrofolate cyclohydrolase (EC 3.5.4.9), encoded by WP_075659456.1 or WP_075659457.1 or WP_075659625.1.
- 5,10-Methylenetetrahydrofolate + NADP+ ⇌ 5,10-Methenyltetrahydrofolate + NADPH in the cytosol. Methylenetetrahydrofolate dehydrogenase (NADP) (EC 1.5.1.5), encoded by WP_075659625.1.
- Glycolaldehyde + H2O + NAD+ → Glycolate + 2 H+ + NADH in the cytosol. Glycolaldehyde dehydrogenase (EC 1.2.1.21), no gene assigned.
- L-Glutamate + 5forthf c ⇌ H+ + 5,6,7,8-Tetrahydrofolate + N-Formimidoyl-L-glutamate in the cytosol. Formimidoyltransferase cyclodeaminase (EC 4.3.1.4), encoded by WP_075659458.1.
- ATP + Formate + 5,6,7,8-Tetrahydrofolate → 10-Formyltetrahydrofolate + ADP + Phosphate in the cytosol. Formate-tetrahydrofolate ligase (EC 6.3.4.3), encoded by WP_075659457.1.
- ATP + 2 Amino 4 hydroxy 6 hydroxymethyl 7 8 dihydropteridine → AMP + H+ + 2 Amino 4 hydroxy 6 hydroxymethyl 7 8 dihydropteridine diphosphate in the cytosol. 2-amino-4-hydroxy-6-hydroxymethyldihydropteridine diphosphokinase, encoded by WP_075659700.1.
- 4-Aminobenzoate + 2 Amino 4 hydroxy 6 hydroxymethyl 7 8 dihydropteridine diphosphate → Dihydropteroate + Diphosphate in the cytosol. Dihydropteroate synthase (EC 2.5.1.15), encoded by WP_075659858.1.

Genes: WP_075659840.1, WP_075660141.1, WP_075659858.1, WP_075659457.1, WP_075659458.1, WP_075659700.1, WP_075659456.1, WP_075659625.1

Subsystem: Folate Metabolism